ubiquinol-8 biosynthesis (eukaryotic) in Clostridium sp. CAG:508
Subsystem of 1262815.0 (lanl/friendlyNets), a genome-scale metabolic model of Clostridium sp. CAG:508. It holds 3 reactions.
The model file names no subsystems; reactions are grouped by the subsystem or pathway that their identifiers have in BiGG, VMH, KEGG or MetaCyc, so a group may be only a fragment of its pathway.

1. RXN-9277 (rxn25474_c0), EC 1.14.13.-
   NADPH + O2 + H+ + 3-Octaprenyl-4-hydroxybenzoate → 3,4-dihydroxy-5-all-trans-octaprenylbenzoate + H2O + NADP  (cytosol)

2. 3-octaprenyl-4,5-dihydroxybenzoate methyltransferase (rxn22114_c0), EC 2.1.1.114
   S-Adenosyl-L-methionine + 3,4-dihydroxy-5-all-trans-octaprenylbenzoate → S-Adenosyl-homocysteine + H+ + 3-(3,7,11,15,19,23-octamethyltetracosa-2,6,10,14,18,22-hexaenyl) -4-hydroxy-5-methoxy-benzoic acid  (cytosol)

3. RXN-9283 (rxn25479_c0), EC 4.1.1.-
   3-(3,7,11,15,19,23-octamethyltetracosa-2,6,10,14,18,22-hexaenyl) -4-hydroxy-5-methoxy-benzoic acid + H+ → CO2 + 2-Octaprenyl-6-methoxyphenol  (cytosol)